Organism: Bos taurus
Category: Metabolic
Propagated by homology from PW040125

## Summary
A triglyceride (TG, triacylglycerol, TAG, or triacylglyceride) is an ester derived from glycerol and three fatty acids. Triglycerides are the main constituents of body fat in humans and other animals, as well as vegetable fat. They are also present in the blood to enable the bidirectional transference of adipose fat and blood glucose from the liver, and are a major component of human skin oils. (Wikipedia) De novo biosynthesis of triglycerides is also known as the phosphatidic acid pathway, and it is mainly associated with the liver and adipose tissue. All membrane-localized enzymes are coloured dark green in the image. First, dihydroxyacetone phosphate (or glycerone phosphate) from glycolysis is used by the cytosolic enzyme glycerol-3-phosphate dehydrogenase [NAD(+)] to synthesize sn-glycerol 3-phosphate. Second, the mitochondrial outer membrane enzyme glycerol-3-phosphate acyltransferase esterifies an acyl-group to the sn-1 position of sn-glycerol 3-phosphate to form 1-acyl-sn-glycerol 3-phosphate (lysophosphatidic acid or LPA). The next three steps are localized to the endoplasmic reticulum membrane. The enzyme 1-acyl-sn-glycerol-3-phosphate acyltransferase converts LPA into phosphatidic acid (1,2-diacyl-sn-glycerol 3-phosphate) by esterifying an acyl-group to the sn-2 position of the glycerol backbone. Next, magnesium-dependent phosphatidate phosphatase catalyzes the conversion of phosphatidic acid into diacylglycerol. Last, the enzyme diacylglycerol O-acyltransferase synthesizes triacylglycerol from diacylglycerol and a fatty acyl-CoA.

## Proteins
Glycerol-3-phosphate dehydrogenase [NAD(+)], cytoplasmic (GPD1, Q5EA88)

## Metabolites
Anteisoheneicosanoyl-CoA; Anteisopentacosanoyl-CoA; Coenzyme A; DG(a-25:0/a-21:0/0:0); Dihydroxyacetone phosphate; Glycerol 3-phosphate; Hydrogen Ion; Isoheptadecanoyl-CoA; LysoPA(a-25:0/0:0); NAD; NADH; PA(a-25:0/a-21:0); Phosphate; TG(a-25:0/a-21:0/i-17:0); Water

## Reactions among these elements
1. Dihydroxyacetone phosphate + NADH => Glycerol 3-phosphate + NAD; catalysed by Glycerol-3-phosphate dehydrogenase [NAD(+)], cytoplasmic (GPD1)
2. Anteisopentacosanoyl-CoA + Glycerol 3-phosphate => Coenzyme A + LysoPA(a-25:0/0:0); catalysed by Glycerol-3-phosphate acyltransferase (GNPAT)
3. LysoPA(a-25:0/0:0) + Anteisoheneicosanoyl-CoA => Coenzyme A + PA(a-25:0/a-21:0); catalysed by 1-Acyl-sn-glycerol-3-phosphate acyltransferase
4. PA(a-25:0/a-21:0) + Water => DG(a-25:0/a-21:0/0:0) + Phosphate; catalysed by Phosphatidate phosphatase
5. DG(a-25:0/a-21:0/0:0) + Isoheptadecanoyl-CoA => TG(a-25:0/a-21:0/i-17:0) + Coenzyme A; catalysed by Diacylglycerol O-acyltransferase

Pathway: De Novo Triacylglycerol Biosynthesis TG(a-25:0/a-21:0/i-17:0) (PW164995)